One subsystem of Gut microbiome atlas model msp_0501, a genome-scale metabolic model of Megasphaera elsdenii (metagenomic species pangenome msp_0501): 8 reactions.
The model file names no subsystems; reactions are grouped by the subsystem or pathway that their identifiers have in BiGG, VMH, KEGG or MetaCyc, so a group may be only a fragment of its pathway.

1. Selenomethionine methanethiol-lyase (deaminating), EC 4.4.1.11
   H2O + Selenomethionine <-> NH3 + 2-Oxobutyrate + Methaneselenol  (cytosol)

2. ATP:sulfate adenylyltransferase, EC 2.7.7.4
   ATP + Selenate <-> PPi + Adenylylselenate  (cytosol)

3. O-Succinyl-L-homoserine succinate-lyase (adding cysteine), EC 2.5.1.48
   Selenocysteine + O-Succinylhomoserine <-> Succinate + H+ + Selenocystathionine  (cytosol)

4. Selenocystathionine L-homocysteine-lyase (deaminating), EC 4.4.1.8
   H2O + Selenocystathionine -> NH3 + Pyruvate + Selenohomocysteine  (cytosol)

5. O-Phosphorylhomoserine succinate-lyase (adding cysteine), EC 2.5.1.48
   Selenocysteine + O-Phosphorylhomoserine <-> Phosphate + H+ + Selenocystathionine  (cytosol)

6. Hydrogen selenide:NADP+ oxidoreductase, EC 1.8.1.-
   3 NADPH + 3 H+ + Selenite -> 3 H2O + 3 NADP + Selenide  (cytosol)

7. ATP:selenide, water phosphotransferase, EC 2.7.9.3
   H2O + ATP + Selenide <-> Phosphate + AMP + 2 H+ + Selenophosphate  (cytosol)

8. selenocysteine synthase, EC 2.9.1.1
   2 H+ + Selenophosphate + L-Seryl-tRNA(Sec) <-> Phosphate + L-Selenocysteinyl-tRNA(Sec)  (cytosol)

Subsystem: Selenocompound metabolism